One subsystem of EMBL GEMs Laribacter hongkongensis HLHK9, a genome-scale metabolic model of Laribacter hongkongensis HLHK9: 7 reactions and 8 genes.
The model file names no subsystems; reactions are grouped by the subsystem or pathway that their identifiers have in BiGG, VMH, KEGG or MetaCyc, so a group may be only a fragment of its pathway.

- L-Glutamine + H2O -> L-Glutamate + Ammonium in the periplasm. Glutaminase (EC 6.3.5.5), encoded by WP_052292575.1.
- ATP + L-Glutamate + Ammonium -> ADP + L-Glutamine + H+ + Phosphate in the cytosol. Glutamine synthetase (EC 6.3.1.2), encoded by WP_012697346.1.
- L-Glutamine + H2O -> L-Glutamate + Ammonium in the cytosol. Glutaminase (EC 6.3.5.5), encoded by WP_012696063.1.
- L-Glutamate + H+ -> 4-Aminobutanoate + CO2 in the cytosol. Glutamate Decarboxylase (EC 4.1.1.15), encoded by WP_012696921.1.
- L-Glutamate + H2O + NAD+ -> 2-Oxoglutarate + H+ + NADH + Ammonium in the cytosol. Glutamate dehydrogenase  NAD (EC 1.4.1.4), encoded by WP_012697356.1 or WP_012697357.1.
- L-Glutamate + H2O + NADP+ <-> 2-Oxoglutarate + H+ + NADPH + Ammonium in the cytosol. Glutamate dehydrogenase (NADP) (EC 1.4.1.4), encoded by WP_012697356.1.
- 2-Oxoglutarate + L-Glutamine + H+ + NADPH -> 2 L-Glutamate + NADP+ in the cytosol. Glutamate synthase (NADPH) (EC 1.4.1.13), encoded by WP_012696204.1 and WP_041825460.1.

Subsystem: Glutamate metabolism